One subsystem of output_orthofinder_from_IAI1 (PaulineGHG/aucomana), a genome-scale metabolic model of an organism or community that the file does not name: 4 reactions and 5 genes.

1. galactose-1-epimerase (mutarotase)
   β-D-galactopyranose <-> α-D-galactopyranose  (cytosol)
   Genes: (SF0548) or (SF3951)

2. galactokinase
   α-D-galactopyranose + ATP <-> H+ + α-D-galactose 1-phosphate + ADP  (cytosol)
   Genes: SF0547

3. phosphoglucomutase
   α-D-glucopyranose 1-phosphate <-> D-glucopyranose 6-phosphate  (cytosol)
   Genes: SF0605

4. putative UDP-glucose 4-epimerase
   UDP-α-D-glucose <-> UDP-α-D-galactose  (cytosol)
   Genes: SF0545

Genes: SF0548, SF3951, SF0547, SF0605, SF0545

Subsystem: D-galactose degradation I (Leloir pathway)